One subsystem of Generated by homology with MetaCyc database (JunGeng/Microbiota-D3), a genome-scale metabolic model of Thomasclavelia ramosa DSM 1402: 5 reactions and 5 genes.

reaction | equation | compartment | EC | gene rule | PMID
D-alanine-D-alanine ligase;D-alaninemdashD-alanine ligase;D-alanine--D-alanine ligase;D-alanine:D-alanine ligase | ATP + 2 D-alanine → ADP + D-alanyl-D-alanine + H+ + phosphate | system | 6.3.2.4 | I6I62_RS15105 [WP_003539572.1] | -
UDP-N-acetylglucosamine 1-carboxyvinyltransferase;UDP-N-acetylglucosamine enolpyruvyl transferase | phosphoenolpyruvate + UDP-N-acetyl-alpha-D-glucosamine → phosphate + UDP-N-acetyl-alpha-D-glucosamine-enolpyruvate | system | 2.5.1.7 | I6I62_RS11790 [WP_003534911.1] | -
UDP-N-acetylenolpyruvylglucosamine reductase;UDP-N-acetylenolpyruvoylglucosamine reductase | NADPH + H+ + UDP-N-acetyl-alpha-D-glucosamine-enolpyruvate → NADP+ + UDP-N-acetyl-alpha-D-muramate | system | 1.3.1.98 | murB [WP_003536554.1] | -
UDP-N-acetylmuramatemdashL-alanine ligase;UDP-N-acetylmuramate--L-alanine ligase;UDP-N-acetylmuramoyl--L-alanine ligase | ATP + L-alanine + UDP-N-acetyl-alpha-D-muramate → ADP + UDP-N-acetyl-alpha-D-muramoyl-L-alanine + H+ + phosphate | system | 6.3.2.8 | I6I62_RS06000 [WP_003538185.1] | -
UDP-N-acetylmuramoyl-L-alanyl-D-glutamatemdash2,6-diaminopimelate ligase;UDP-N-acetylmuramoyl-L-alanyl-D-glutamate--2,6-diaminopimelate ligase | ATP + meso-diaminopimelate + UDP-N-acetyl-alpha-D-muramoyl-L-alanyl-D-glutamate → ADP + H+ + phosphate + UDP-N-acetyl-alpha-D-muramoyl-L-alanyl-gamma-D-glutamyl-meso-2,6-diaminopimelate | system | 6.3.2.13 | I6I62_RS03095 [WP_003536630.1] | -

Genes: I6I62_RS15105, murB, I6I62_RS11790, I6I62_RS03095, I6I62_RS06000

Subsystem: UDP-N-acetylmuramoyl-pentapeptide biosynthesis III (meso-diaminopimelate containing)